A KEGG organism pathway
Organism: Azospirillum sp. TSA2s (Prokaryotes > Bacteria > Alphaproteobacteria > Azospirillum)
Derived from the reference map by orthology, which does not show that the pathway is active here.
Only part of this genome's gene assignments is listed here.

[Genes]
* secA (E6C67_26005): preprotein translocase subunit SecA [K03070; EC 7.4.2.8]
* secB (E6C67_27665): preprotein translocase subunit SecB [K03071]
* secE (E6C67_30430): preprotein translocase subunit SecE [K03073]
* secF (E6C67_34175): preprotein translocase subunit SecF [K03074]
* secG (E6C67_33775): preprotein translocase subunit SecG [K03075]
* secY (E6C67_30595): preprotein translocase subunit SecY [K03076]
* ftsY (E6C67_31595): fused signal recognition particle receptor [K03110]
* tatB (E6C67_20315): sec-independent protein translocase protein TatB [K03117]
* tatC (E6C67_20310): sec-independent protein translocase protein TatC [K03118]
* virB11 (E6C67_03790): type IV secretion system protein VirB11 [K03196; EC 7.4.2.8]
* yajC (E6C67_34165): preprotein translocase subunit YajC [K03210]
* yidC (E6C67_30210): YidC/Oxa1 family membrane protein insertase [K03217]
* E6C67_03200: type I secretion system permease/ATPase [K11004]
* E6C67_03310: peptidase domain-containing ABC transporter [K11004]
* E6C67_03520: peptidase domain-containing ABC transporter [K11004]
* tssI (E6C67_14695): type VI secretion system secreted protein VgrG [K11904]
* tssI (E6C67_22370): type VI secretion system secreted protein VgrG [K11904]
* tssJ (E6C67_22455): type VI secretion system protein VasD [K11906]
* tssH (E6C67_22380): type VI secretion system protein VasG [K11907]
* secD (E6C67_34170): SecD/SecF fusion protein [K12257]

The pathway described above: Bacterial secretion system - Azospirillum sp. TSA2s
KEGG pathway azp03070
Class: Environmental Information Processing > Membrane transport
